Pathway: Nicotinate and nicotinamide metabolism - Streptococcus equi subsp. zooepidemicus MGCS10565
KEGG pathway sez00760
Organism: Streptococcus equi subsp. zooepidemicus MGCS10565 (Prokaryotes > Bacteria > Bacilli > Streptococcus)
The steps and any description are KEGG's general ones. This genome's genes are matched to them by orthology.
Class: Metabolism > Metabolism of cofactors and vitamins

Reactions:
- Nicotinate D-ribonucleotide <=> Deamino-NAD+. ATP + Nicotinate D-ribonucleotide <=> Diphosphate + Deamino-NAD+ (R03005, EC 2.7.7.18). Catalysed by nicotinate-nucleotide adenylyltransferase: nadD (Sez_1687).
- Deamino-NAD+ => NAD+. ATP + Deamino-NAD+ + Ammonia <=> AMP + Diphosphate + NAD+ (R00189, EC 6.3.1.5). Catalysed by NAD+ synthase: nadE (Sez_1573).
- Nicotinate D-ribonucleotide <=> Nicotinate. Nicotinate D-ribonucleotide + Diphosphate + ADP + Orthophosphate <=> Nicotinate + 5-Phospho-alpha-D-ribose 1-diphosphate + ATP + H2O + H+ (R01724, EC 6.3.4.21). Catalysed by nicotinate phosphoribosyltransferase: Sez_1574.
- Nicotinate D-ribonucleoside <=> Nicotinate. Nicotinate D-ribonucleoside + Orthophosphate <=> Nicotinate + alpha-D-Ribose 1-phosphate + H+ (R02295, EC 2.4.2.1). Catalysed by purine-nucleoside phosphorylase: punA (Sez_1163).
- Nicotinamide D-ribonucleotide <=> NAD+. ATP + Nicotinamide D-ribonucleotide <=> Diphosphate + NAD+ (R00137, EC 2.7.7.18). Catalysed by nicotinate-nucleotide adenylyltransferase: nadD.
- NAD+ => NADP+. ATP + NAD+ <=> ADP + NADP+ (R00104, EC 2.7.1.23). Catalysed by NAD+ kinase: ppnK (Sez_1044).
- Nicotinamide-beta-riboside <=> Nicotinamide. Nicotinamide-beta-riboside + Orthophosphate <=> Nicotinamide + alpha-D-Ribose 1-phosphate (R02294, EC 2.4.2.1). Catalysed by purine-nucleoside phosphorylase: punA.
